Path2Models BMID000000141764: Citrate cycle (TCA cycle)
Organism: Pelobacter carbinolicus (strain DSM 2380 / Gra Bd 1)
26 reactions and 38 genes.
The model assigns no subsystems; reactions are grouped by the KEGG pathway of their KEGG reaction, so a group may be only a fragment of its pathway. Arrows are two-way because the pipeline did not curate directions.

1. oxalosuccinate carboxy-lyase (2-oxoglutarate-forming), EC 1.1.1.41, 1.1.1.42, 4.1.1.-
   H(+) + oxalatosuccinate(3-) <=> CO(2) + 2-oxoglutarate  (intracellular)
   Genes: Pcar_1038

2. 2-oxoglutarate:ferredoxin oxidoreductase (decarboxylating), EC 1.2.7.3
   2 H(+) + CO(2) + 2 reduced ferredoxin + succinyl-CoA(5-) <=> CoA + 2 oxidized ferredoxin + 2-oxoglutarate  (intracellular)
   Genes: Pcar_1028 or Pcar_1029 or Pcar_1030 or Pcar_1031 or Pcar_1544 or Pcar_1545 or Pcar_1546 or Pcar_1547 or Pcar_0347 or Pcar_1486 or Pcar_2940 or Pcar_2941

3. R00621, EC 1.2.4.2
   2 H(+) + 2-oxoglutarate + Thiamine diphosphate <=> CO(2) + 3-Carboxy-1-hydroxypropyl-ThPP  (intracellular)
   Genes: Pcar_2940 or Pcar_0347 or Pcar_1028 or Pcar_1029 or Pcar_1030 or Pcar_1031 or Pcar_1486 or Pcar_1544 or Pcar_1545 or Pcar_1546 or Pcar_1547 or Pcar_2941

4. R03316, EC 1.2.4.2
   [Dihydrolipoyllysine-residue succinyltransferase] S-succinyldihydrolipoyllysine + Thiamine diphosphate <=> 3-Carboxy-1-hydroxypropyl-ThPP + Enzyme N6-(lipoyl)lysine  (intracellular)
   Genes: Pcar_2940 or Pcar_0347 or Pcar_1028 or Pcar_1029 or Pcar_1030 or Pcar_1031 or Pcar_1486 or Pcar_1544 or Pcar_1545 or Pcar_1546 or Pcar_1547 or Pcar_2941

5. R03270, EC 1.2.4.1
   H(+) + [Dihydrolipoyllysine-residue acetyltransferase] S-acetyldihydrolipoyllysine + Thiamine diphosphate <=> 2-Hydroxyethyl-ThPP + Enzyme N6-(lipoyl)lysine  (intracellular)
   Genes: Pcar_0343 or Pcar_0344 or Pcar_0345 or Pcar_0347 or Pcar_1486 or Pcar_1238 or Pcar_1239 or Pcar_1240

6. pyruvate:thiamin diphosphate acetaldehydetransferase (decarboxylating), EC 1.2.4.1, 2.2.1.6, 4.1.1.1
   H(+) + H(+) + pyruvate + Thiamine diphosphate <=> CO(2) + 2-Hydroxyethyl-ThPP  (intracellular)
   Genes: Pcar_0343 or Pcar_0344 or Pcar_1121 or Pcar_1909 or Pcar_1910 or Pcar_0345 or Pcar_0347 or Pcar_1486 or Pcar_1238 or Pcar_1239 or Pcar_1240

7. GTP:oxaloacetate carboxy-lyase (adding GTP;phosphoenolpyruvate-forming), EC 4.1.1.32
   H(+) + oxaloacetate + GTP <=> CO(2) + GDP(2-) + phosphoenolpyruvate  (intracellular)
   Genes: Pcar_1766

8. ITP:oxaloacetate carboxy-lyase (adding ITP; phosphoenolpyruvate-forming), EC 4.1.1.32, 4.1.1.49
   H(+) + CO(2) + phosphoenolpyruvate + IDP <=> ITP(3-) + oxaloacetate  (intracellular)
   Genes: Pcar_1766

9. Succinate:CoA ligase (IDP-forming), EC 6.2.1.4
   H(+) + phosphate + IDP + succinyl-CoA(5-) <=> CoA + succinate(2-) + ITP(3-)  (intracellular)
   Genes: Pcar_0246 or Pcar_0247

10. Succinate:CoA ligase (ADP-forming), EC 6.2.1.4, 6.2.1.5
   ADP + phosphate + succinyl-CoA(5-) <=> CoA + succinate(2-) + ATP  (intracellular)
   Genes: Pcar_0246 or Pcar_0247

11. Succinate:CoA ligase (GDP-forming), EC 6.2.1.4
   H(+) + CoA + succinate(2-) + GTP <=> GDP(2-) + phosphate + succinyl-CoA(5-)  (intracellular)
   Genes: Pcar_0246 or Pcar_0247

12. succinyl-CoA:enzyme N6-(dihydrolipoyl)lysine S-succinyltransferase, EC 2.3.1.61
   dihydrolipoylprotein + succinyl-CoA(5-) <=> CoA + [Dihydrolipoyllysine-residue succinyltransferase] S-succinyldihydrolipoyllysine  (intracellular)
   Genes: Pcar_2941 or Pcar_0347 or Pcar_1028 or Pcar_1029 or Pcar_1030 or Pcar_1031 or Pcar_1486 or Pcar_1544 or Pcar_1545 or Pcar_1546 or Pcar_1547 or Pcar_2940

13. Succinate:ubiquinone oxidoreductase, EC 1.3.5.1
   succinate(2-) + Ubiquinone <=> Ubiquinol + fumarate(2-)  (intracellular)
   Genes: Pcar_0444 or Pcar_0445 or Pcar_0446

14. (S)-malate hydro-lyase (fumarate-forming), EC 4.2.1.2
   H2O + fumarate(2-) <=> (S)-malate  (intracellular)
   Genes: Pcar_0324

15. (S)-malate:NAD+ oxidoreductase, EC 1.1.1.299, 1.1.1.37, 1.1.1.38
   H(+) + NADH(2-) + oxaloacetate <=> NAD(+) + (S)-malate  (intracellular)
   Genes: Pcar_1037

16. enzyme N6-(dihydrolipoyl)lysine:NAD+ oxidoreductase, EC 1.8.1.4
   H(+) + NADH(2-) + Enzyme N6-(lipoyl)lysine <=> dihydrolipoylprotein + NAD(+)  (intracellular)
   Genes: Pcar_0347 or Pcar_1486 or Pcar_1028 or Pcar_1029 or Pcar_1030 or Pcar_1031 or Pcar_1544 or Pcar_1545 or Pcar_1546 or Pcar_1547 or Pcar_2940 or Pcar_2941 or Pcar_0343 or Pcar_0344 or Pcar_0345 or Pcar_1238 or Pcar_1239 or Pcar_1240

17. acetyl-CoA:enzyme N6-(dihydrolipoyl)lysine S-acetyltransferase, EC 2.3.1.12
   dihydrolipoylprotein + acetyl-CoA(4-) <=> CoA + [Dihydrolipoyllysine-residue acetyltransferase] S-acetyldihydrolipoyllysine  (intracellular)
   Genes: Pcar_0345 or Pcar_0343 or Pcar_0344 or Pcar_0347 or Pcar_1486 or Pcar_1238 or Pcar_1239 or Pcar_1240

18. Isocitrate:NAD+ oxidoreductase (decarboxylating), EC 1.1.1.286, 1.1.1.41
   NAD(+) + isocitrate(3-) <=> NADH(2-) + CO(2) + 2-oxoglutarate  (intracellular)
   Genes: Pcar_1038

19. pyruvate:ferredoxin 2-oxidoreductase (CoA-acetylating), EC 1.2.7.-, 1.2.7.1
   H(+) + CO(2) + reduced ferredoxin + acetyl-CoA(4-) <=> CoA + oxidized ferredoxin + pyruvate  (intracellular)
   Genes: Pcar_1238 or Pcar_1239 or Pcar_1240 or Pcar_0343 or Pcar_0344 or Pcar_0345 or Pcar_0347 or Pcar_0937 or Pcar_1397 or Pcar_1486 or Pcar_0377 or Pcar_1034

20. Pyruvate:carbon-dioxide ligase (ADP-forming), EC 6.4.1.1
   pyruvate + ATP + bicarbonate <=> H(+) + oxaloacetate + ADP + phosphate  (intracellular)
   Genes: Pcar_1957

21. acetyl-CoA:oxaloacetate C-acetyltransferase (thioester-hydrolysing), EC 2.3.3.1, 2.3.3.3, 4.1.3.7
   H2O + acetyl-CoA(4-) + oxaloacetate <=> H(+) + CoA + citrate  (intracellular)
   Genes: Pcar_1991

22. citrate hydro-lyase (cis-aconitate-forming), EC 4.2.1.3, 4.2.1.4
   H2O + cis-aconitate(3-) <=> citrate  (intracellular)
   Genes: Pcar_2165 or Pcar_2450

23. acetyl-CoA:oxaloacetate C-acetyltransferase [(pro-S)-carboxymethyl-forming, ADP-phosphorylating], EC 2.3.3.8, 4.1.3.6
   CoA + citrate + ATP <=> acetyl-CoA(4-) + oxaloacetate + ADP + phosphate  (intracellular)
   Genes: Pcar_1991

24. ATP:oxaloacetate carboxy-lyase (transphosphorylating;phosphoenolpyruvate-forming), EC 4.1.1.49
   CO(2) + ADP + phosphoenolpyruvate <=> ATP + oxaloacetate  (intracellular)
   Genes: Pcar_1766

25. Isocitrate:NADP+ oxidoreductase, EC 1.1.1.42
   H(+) + oxalatosuccinate(3-) + NADPH <=> NADP(+) + isocitrate(3-)  (intracellular)
   Genes: Pcar_1038

26. isocitrate hydro-lyase (cis-aconitate-forming), EC 4.2.1.3
   H2O + cis-aconitate(3-) <=> isocitrate(3-)  (intracellular)
   Genes: Pcar_2165 or Pcar_2450

Genes: Pcar_0343, Pcar_0344, Pcar_1121, Pcar_1909, Pcar_1910, Pcar_0345, Pcar_0347, Pcar_1486, Pcar_1238, Pcar_1239, Pcar_1240, Pcar_1028, Pcar_1029, Pcar_1030, Pcar_1031, Pcar_1544, Pcar_1545, Pcar_1546, Pcar_1547, Pcar_2940, Pcar_2941, Pcar_1766, Pcar_0937, Pcar_1397, Pcar_0377, Pcar_1034, Pcar_0246, Pcar_0247, Pcar_1038, Pcar_0324, Pcar_2165, Pcar_2450, Pcar_1991, Pcar_1037, Pcar_1957, Pcar_0444, Pcar_0445, Pcar_0446